Beta-alanine metabolism in Streptococcus agalactiae FSL S3 654
Subsystem of AGORA2 Streptococcus agalactiae FSL S3 654, a genome-scale metabolic model of Streptococcus agalactiae FSL S3 654, version 2.01. It holds 5 reactions and 10 genes.

- 4-Aminobutanal + Water + Nicotinamide adenine dinucleotide => 4-Aminobutanoate + 2 proton + Nicotinamide adenine dinucleotide - reduced in the cytosol. Aminobutyraldehyde Dehydrogenase (EC 1.2.1.-, 1.2.1.19, 1.2.1.3), encoded by WP_000542446.1 or SAG0009_RS0101020. Rhea 19108; KEGG R02549; MetaNetX MNXR95191.
- beta-Alanyl-CoA <=> proton + Ammonium + acryloyl-CoA(4-) in the cytosol. beta-Alanyl-CoA cmmonia-lyase, encoded by WP_000164578.1 or SAG0009_RS0109635.
- Anserine + Water <=> 3-Methylhistidine + beta-alanine in the cytosol. beta-Alanyl-N(pai)-methyl-L-histidine hydrolase, encoded by SAG0009_RS0110205.
- beta-Alanopine + Water + Nicotinamide adenine dinucleotide <=> beta-alanine + proton + Nicotinamide adenine dinucleotide - reduced + Pyruvate in the cytosol. N-(D-1-carboxyethyl)-beta-alanine:NAD+ oxidoreductase(beta-alanine-forming), encoded by SAG0009_RS0102985 or WP_000358404.1 or QOR44_RS06445 [WP_000166043.1].
- Water + N-Acetyl-beta-alanine <=> Acetate + beta-alanine in the cytosol. N-Acetyl-beta-alanine amidohydrolase, encoded by nagA [WP_000170470.1] or SAG0009_RS0107325.

Genes: WP_000542446.1, SAG0009_RS0101020, WP_000164578.1, SAG0009_RS0109635, SAG0009_RS0110205, SAG0009_RS0102985, WP_000358404.1, QOR44_RS06445, nagA, SAG0009_RS0107325